Fatty acid metabolism - Amphiprion ocellaris (clown anemonefish) (part 1 of 2)
KEGG pathway aoce01212
Organism: Amphiprion ocellaris (clown anemonefish) (Eukaryotes > Animals > Fishes > other Teleostei)
The steps and any description are KEGG's general ones. This genome's genes are matched to them by orthology.
Class: Pathway map

[Fatty acid biosynthesis, elongation (module M00083, complete in this genome)]
1. Acetyl-[acyl-carrier protein] + Malonyl-[acyl-carrier protein] => Acetoacetyl-[acp]. Acetyl-[acyl-carrier protein] + Malonyl-[acyl-carrier protein] <=> Acetoacetyl-[acp] + CO2 + Acyl-carrier protein (R04355, EC 2.3.1.179, 2.3.1.85). Catalysed by fatty acid synthase, animal type: fasn (111564925); 3-oxoacyl-[acyl-carrier-protein] synthase II: oxsm (111573417), 111581509.
2. Acetoacetyl-[acp] => (3R)-3-Hydroxybutanoyl-[acyl-carrier protein]. (3R)-3-Hydroxybutanoyl-[acyl-carrier protein] + NADP+ <=> Acetoacetyl-[acp] + NADPH + H+ (R04533, EC 2.3.1.85, 1.1.1.-). Catalysed by fatty acid synthase, animal type: fasn; carbonyl reductase 4 / 3-oxoacyl-[acyl-carrier protein] reductase beta subunit: cbr4 (111566275).
3. (3R)-3-Hydroxybutanoyl-[acyl-carrier protein] => But-2-enoyl-[acyl-carrier protein]. (3R)-3-Hydroxybutanoyl-[acyl-carrier protein] <=> But-2-enoyl-[acyl-carrier protein] + H2O (R04428, EC 2.3.1.85, 4.2.1.-). Catalysed by fatty acid synthase, animal type: fasn; 3-hydroxyacyl-thioester dehydratase, animal type: 111575280, 111581695, 111584987.
4. But-2-enoyl-[acyl-carrier protein] => Butyryl-[acp]. Butyryl-[acp] + NADP+ <=> But-2-enoyl-[acyl-carrier protein] + NADPH + H+ (R04430, EC 2.3.1.85, 1.3.1.-). Catalysed by fatty acid synthase, animal type: fasn; mitochondrial enoyl-[acyl-carrier protein] reductase / trans-2-enoyl-CoA reductase: mecr (111563376).
5. Butyryl-[acp] + Malonyl-[acyl-carrier protein] => 3-Oxohexanoyl-[acp]. Butyryl-[acp] + Malonyl-[acyl-carrier protein] <=> 3-Oxohexanoyl-[acp] + CO2 + Acyl-carrier protein (R04952, EC 2.3.1.179, 2.3.1.85). Catalysed by fatty acid synthase, animal type: fasn; 3-oxoacyl-[acyl-carrier-protein] synthase II: oxsm, 111581509.
6. 3-Oxohexanoyl-[acp] => (3R)-3-Hydroxyhexanoyl-[acyl-carrier protein]. (3R)-3-Hydroxyhexanoyl-[acyl-carrier protein] + NADP+ <=> 3-Oxohexanoyl-[acp] + NADPH + H+ (R04953, EC 2.3.1.85, 1.1.1.-). Catalysed by fatty acid synthase, animal type: fasn; carbonyl reductase 4 / 3-oxoacyl-[acyl-carrier protein] reductase beta subunit: cbr4.
7. (3R)-3-Hydroxyhexanoyl-[acyl-carrier protein] => trans-Hex-2-enoyl-[acp]. (3R)-3-Hydroxyhexanoyl-[acyl-carrier protein] <=> trans-Hex-2-enoyl-[acp] + H2O (R04954, EC 2.3.1.85, 4.2.1.-). Catalysed by fatty acid synthase, animal type: fasn; 3-hydroxyacyl-thioester dehydratase, animal type: 111575280, 111581695, 111584987.
8. trans-Hex-2-enoyl-[acp] => Hexanoyl-[acp]. Hexanoyl-[acp] + NADP+ <=> trans-Hex-2-enoyl-[acp] + NADPH + H+ (R04956, EC 2.3.1.85, 1.3.1.-). Catalysed by fatty acid synthase, animal type: fasn; mitochondrial enoyl-[acyl-carrier protein] reductase / trans-2-enoyl-CoA reductase: mecr.
9. Hexanoyl-[acp] + Malonyl-[acyl-carrier protein] => 3-Oxooctanoyl-[acp]. Hexanoyl-[acp] + Malonyl-[acyl-carrier protein] <=> 3-Oxooctanoyl-[acp] + CO2 + Acyl-carrier protein (R04957, EC 2.3.1.179, 2.3.1.85). Catalysed by fatty acid synthase, animal type: fasn; 3-oxoacyl-[acyl-carrier-protein] synthase II: oxsm, 111581509.
10. 3-Oxooctanoyl-[acp] => (3R)-3-Hydroxyoctanoyl-[acyl-carrier protein]. (3R)-3-Hydroxyoctanoyl-[acyl-carrier protein] + NADP+ <=> 3-Oxooctanoyl-[acp] + NADPH + H+ (R04536, EC 2.3.1.85, 1.1.1.-). Catalysed by fatty acid synthase, animal type: fasn; carbonyl reductase 4 / 3-oxoacyl-[acyl-carrier protein] reductase beta subunit: cbr4.
11. (3R)-3-Hydroxyoctanoyl-[acyl-carrier protein] => trans-Oct-2-enoyl-[acp]. (3R)-3-Hydroxyoctanoyl-[acyl-carrier protein] <=> trans-Oct-2-enoyl-[acp] + H2O (R04537, EC 2.3.1.85, 4.2.1.-). Catalysed by fatty acid synthase, animal type: fasn; 3-hydroxyacyl-thioester dehydratase, animal type: 111575280, 111581695, 111584987.
12. trans-Oct-2-enoyl-[acp] => Octanoyl-[acp]. Octanoyl-[acp] + NADP+ <=> trans-Oct-2-enoyl-[acp] + NADPH + H+ (R04959, EC 2.3.1.85, 1.3.1.-). Catalysed by fatty acid synthase, animal type: fasn; mitochondrial enoyl-[acyl-carrier protein] reductase / trans-2-enoyl-CoA reductase: mecr.
13. Octanoyl-[acp] + Malonyl-[acyl-carrier protein] => 3-Oxodecanoyl-[acp]. Octanoyl-[acp] + Malonyl-[acyl-carrier protein] <=> 3-Oxodecanoyl-[acp] + CO2 + Acyl-carrier protein (R04960, EC 2.3.1.179, 2.3.1.85). Catalysed by fatty acid synthase, animal type: fasn; 3-oxoacyl-[acyl-carrier-protein] synthase II: oxsm, 111581509.
14. 3-Oxodecanoyl-[acp] => (3R)-3-Hydroxydecanoyl-[acyl-carrier protein]. (3R)-3-Hydroxydecanoyl-[acyl-carrier protein] + NADP+ <=> 3-Oxodecanoyl-[acp] + NADPH (R04534, EC 2.3.1.85, 1.1.1.-). Catalysed by fatty acid synthase, animal type: fasn; carbonyl reductase 4 / 3-oxoacyl-[acyl-carrier protein] reductase beta subunit: cbr4.
15. (3R)-3-Hydroxydecanoyl-[acyl-carrier protein] => trans-Dec-2-enoyl-[acp]. (3R)-3-Hydroxydecanoyl-[acyl-carrier protein] <=> trans-Dec-2-enoyl-[acp] + H2O (R04535, EC 2.3.1.85, 4.2.1.-). Catalysed by fatty acid synthase, animal type: fasn; 3-hydroxyacyl-thioester dehydratase, animal type: 111575280, 111581695, 111584987.
16. trans-Dec-2-enoyl-[acp] => Decanoyl-[acp]. Decanoyl-[acp] + NADP+ <=> trans-Dec-2-enoyl-[acp] + NADPH + H+ (R04962, EC 2.3.1.85, 1.3.1.-). Catalysed by fatty acid synthase, animal type: fasn; mitochondrial enoyl-[acyl-carrier protein] reductase / trans-2-enoyl-CoA reductase: mecr.
17. Decanoyl-[acp] + Malonyl-[acyl-carrier protein] => 3-Oxododecanoyl-[acp]. Decanoyl-[acp] + Malonyl-[acyl-carrier protein] <=> 3-Oxododecanoyl-[acp] + CO2 + Acyl-carrier protein (R04963, EC 2.3.1.179, 2.3.1.85). Catalysed by fatty acid synthase, animal type: fasn; 3-oxoacyl-[acyl-carrier-protein] synthase II: oxsm, 111581509.
18. 3-Oxododecanoyl-[acp] => (3R)-3-Hydroxydodecanoyl-[acyl-carrier protein]. (3R)-3-Hydroxydodecanoyl-[acyl-carrier protein] + NADP+ <=> 3-Oxododecanoyl-[acp] + NADPH + H+ (R04964, EC 2.3.1.85, 1.1.1.-). Catalysed by fatty acid synthase, animal type: fasn; carbonyl reductase 4 / 3-oxoacyl-[acyl-carrier protein] reductase beta subunit: cbr4.
19. (3R)-3-Hydroxydodecanoyl-[acyl-carrier protein] => trans-Dodec-2-enoyl-[acp]. (3R)-3-Hydroxydodecanoyl-[acyl-carrier protein] <=> trans-Dodec-2-enoyl-[acp] + H2O (R04965, EC 2.3.1.85, 4.2.1.-). Catalysed by fatty acid synthase, animal type: fasn; 3-hydroxyacyl-thioester dehydratase, animal type: 111575280, 111581695, 111584987.
20. trans-Dodec-2-enoyl-[acp] => Dodecanoyl-[acyl-carrier protein]. Dodecanoyl-[acyl-carrier protein] + NADP+ <=> trans-Dodec-2-enoyl-[acp] + NADPH + H+ (R04725, EC 2.3.1.85, 1.3.1.-). Catalysed by fatty acid synthase, animal type: fasn; mitochondrial enoyl-[acyl-carrier protein] reductase / trans-2-enoyl-CoA reductase: mecr.
21. Dodecanoyl-[acyl-carrier protein] + Malonyl-[acyl-carrier protein] => 3-Oxotetradecanoyl-[acp]. Dodecanoyl-[acyl-carrier protein] + Malonyl-[acyl-carrier protein] <=> 3-Oxotetradecanoyl-[acp] + CO2 + Acyl-carrier protein (R04726, EC 2.3.1.179, 2.3.1.85). Catalysed by fatty acid synthase, animal type: fasn; 3-oxoacyl-[acyl-carrier-protein] synthase II: oxsm, 111581509.
22. 3-Oxotetradecanoyl-[acp] => (3R)-3-Hydroxytetradecanoyl-[acyl-carrier protein]. (3R)-3-Hydroxytetradecanoyl-[acyl-carrier protein] + NADP+ <=> 3-Oxotetradecanoyl-[acp] + NADPH + H+ (R04566, EC 2.3.1.85, 1.1.1.-). Catalysed by fatty acid synthase, animal type: fasn; carbonyl reductase 4 / 3-oxoacyl-[acyl-carrier protein] reductase beta subunit: cbr4.
23. (3R)-3-Hydroxytetradecanoyl-[acyl-carrier protein] => trans-Tetradec-2-enoyl-[acp]. (3R)-3-Hydroxytetradecanoyl-[acyl-carrier protein] <=> trans-Tetradec-2-enoyl-[acp] + H2O (R04568, EC 2.3.1.85, 4.2.1.-). Catalysed by fatty acid synthase, animal type: fasn; 3-hydroxyacyl-thioester dehydratase, animal type: 111575280, 111581695, 111584987.
24. trans-Tetradec-2-enoyl-[acp] => Tetradecanoyl-[acp]. Tetradecanoyl-[acp] + NADP+ <=> trans-Tetradec-2-enoyl-[acp] + NADPH + H+ (R04967, EC 2.3.1.85, 1.3.1.-). Catalysed by fatty acid synthase, animal type: fasn; mitochondrial enoyl-[acyl-carrier protein] reductase / trans-2-enoyl-CoA reductase: mecr.
25. Tetradecanoyl-[acp] + Malonyl-[acyl-carrier protein] => 3-Oxohexadecanoyl-[acp]. Tetradecanoyl-[acp] + Malonyl-[acyl-carrier protein] <=> 3-Oxohexadecanoyl-[acp] + CO2 + Acyl-carrier protein (R04968, EC 2.3.1.179, 2.3.1.85). Catalysed by fatty acid synthase, animal type: fasn; 3-oxoacyl-[acyl-carrier-protein] synthase II: oxsm, 111581509.
26. 3-Oxohexadecanoyl-[acp] => (3R)-3-Hydroxypalmitoyl-[acyl-carrier protein]. (3R)-3-Hydroxypalmitoyl-[acyl-carrier protein] + NADP+ <=> 3-Oxohexadecanoyl-[acp] + NADPH + H+ (R04543, EC 2.3.1.85, 1.1.1.-). Catalysed by fatty acid synthase, animal type: fasn; carbonyl reductase 4 / 3-oxoacyl-[acyl-carrier protein] reductase beta subunit: cbr4.
27. (3R)-3-Hydroxypalmitoyl-[acyl-carrier protein] => trans-Hexadec-2-enoyl-[acp]. (3R)-3-Hydroxypalmitoyl-[acyl-carrier protein] <=> trans-Hexadec-2-enoyl-[acp] + H2O (R04544, EC 2.3.1.85, 4.2.1.-). Catalysed by fatty acid synthase, animal type: fasn; 3-hydroxyacyl-thioester dehydratase, animal type: 111575280, 111581695, 111584987.
28. trans-Hexadec-2-enoyl-[acp] => Hexadecanoyl-[acp]. Hexadecanoyl-[acp] + NADP+ <=> trans-Hexadec-2-enoyl-[acp] + NADPH + H+ (R04970, EC 2.3.1.85, 1.3.1.-). Catalysed by fatty acid synthase, animal type: fasn; mitochondrial enoyl-[acyl-carrier protein] reductase / trans-2-enoyl-CoA reductase: mecr.

[beta-Oxidation (module M00087, complete in this genome)]
1. Palmitoyl-CoA => trans-Hexadec-2-enoyl-CoA. Palmitoyl-CoA + FAD <=> trans-Hexadec-2-enoyl-CoA + FADH2 (R01279, EC 1.3.3.6, 1.3.8.7, 1.3.8.8, 1.3.8.9). Catalysed by acyl-CoA oxidase: acox3 (111564180), acox1 (111564207); acyl-CoA dehydrogenase: acadm (111587374); long-chain-acyl-CoA dehydrogenase: acadl (111571820); very long chain acyl-CoA dehydrogenase: acadvl (111575585).
2. trans-Hexadec-2-enoyl-CoA <=> (S)-3-Hydroxyhexadecanoyl-CoA. (S)-3-Hydroxyhexadecanoyl-CoA <=> trans-Hexadec-2-enoyl-CoA + H2O (R04738, EC 4.2.1.17). Catalysed by enoyl-CoA hydratase: echs1 (111577443); enoyl-CoA hydratase / 3-hydroxyacyl-CoA dehydrogenase / 3,2-trans-enoyl-CoA isomerase: ehhadh (111588505); enoyl-CoA hydratase / long-chain 3-hydroxyacyl-CoA dehydrogenase: hadhab (111569588), hadhaa (111589017).
3. (S)-3-Hydroxyhexadecanoyl-CoA <=> 3-Oxopalmitoyl-CoA. (S)-3-Hydroxyhexadecanoyl-CoA + NAD+ <=> 3-Oxopalmitoyl-CoA + NADH + H+ (R04737, EC 1.1.1.211, 1.1.1.35). Catalysed by 3-hydroxyacyl-CoA dehydrogenase: 111570983, hadh (111578596); enoyl-CoA hydratase / 3-hydroxyacyl-CoA dehydrogenase / 3,2-trans-enoyl-CoA isomerase: ehhadh; enoyl-CoA hydratase / long-chain 3-hydroxyacyl-CoA dehydrogenase: hadhab, hadhaa.
4. 3-Oxopalmitoyl-CoA <=> Tetradecanoyl-CoA + Acetyl-CoA. Tetradecanoyl-CoA + Acetyl-CoA <=> CoA + 3-Oxopalmitoyl-CoA (R03991, EC 2.3.1.16). Catalysed by acetyl-CoA acyltransferase 2: acaa2 (111577286); acetyl-CoA acyltransferase: hadhb (111589018); acetyl-CoA acyltransferase 1: acaa1 (111563089).
5. Tetradecanoyl-CoA => trans-Tetradec-2-enoyl-CoA. Tetradecanoyl-CoA + FAD <=> trans-Tetradec-2-enoyl-CoA + FADH2 (R03990, EC 1.3.3.6, 1.3.8.7, 1.3.8.8, 1.3.8.9). Catalysed by acyl-CoA oxidase: acox3, acox1; acyl-CoA dehydrogenase: acadm; long-chain-acyl-CoA dehydrogenase: acadl; very long chain acyl-CoA dehydrogenase: acadvl.
6. trans-Tetradec-2-enoyl-CoA <=> (S)-3-Hydroxytetradecanoyl-CoA. (S)-3-Hydroxytetradecanoyl-CoA <=> trans-Tetradec-2-enoyl-CoA + H2O (R04740, EC 4.2.1.17). Catalysed by enoyl-CoA hydratase: echs1; enoyl-CoA hydratase / 3-hydroxyacyl-CoA dehydrogenase / 3,2-trans-enoyl-CoA isomerase: ehhadh; enoyl-CoA hydratase / long-chain 3-hydroxyacyl-CoA dehydrogenase: hadhab, hadhaa.
7. (S)-3-Hydroxytetradecanoyl-CoA <=> 3-Oxotetradecanoyl-CoA. (S)-3-Hydroxytetradecanoyl-CoA + NAD+ <=> 3-Oxotetradecanoyl-CoA + NADH (R04739, EC 1.1.1.211, 1.1.1.35). Catalysed by 3-hydroxyacyl-CoA dehydrogenase: 111570983, hadh; enoyl-CoA hydratase / 3-hydroxyacyl-CoA dehydrogenase / 3,2-trans-enoyl-CoA isomerase: ehhadh; enoyl-CoA hydratase / long-chain 3-hydroxyacyl-CoA dehydrogenase: hadhab, hadhaa.
8. 3-Oxotetradecanoyl-CoA <=> Lauroyl-CoA + Acetyl-CoA. Lauroyl-CoA + Acetyl-CoA <=> CoA + 3-Oxotetradecanoyl-CoA (R03858, EC 2.3.1.16). Catalysed by acetyl-CoA acyltransferase 2: acaa2; acetyl-CoA acyltransferase: hadhb; acetyl-CoA acyltransferase 1: acaa1.
9. Lauroyl-CoA => 2-trans-Dodecenoyl-CoA. Lauroyl-CoA + FAD <=> 2-trans-Dodecenoyl-CoA + FADH2 (R03857, EC 1.3.3.6, 1.3.8.7, 1.3.8.8). Catalysed by acyl-CoA oxidase: acox3, acox1; acyl-CoA dehydrogenase: acadm; long-chain-acyl-CoA dehydrogenase: acadl.
10. 2-trans-Dodecenoyl-CoA <=> (S)-3-Hydroxydodecanoyl-CoA. (S)-3-Hydroxydodecanoyl-CoA <=> 2-trans-Dodecenoyl-CoA + H2O (R04170, EC 4.2.1.17). Catalysed by enoyl-CoA hydratase: echs1; enoyl-CoA hydratase / 3-hydroxyacyl-CoA dehydrogenase / 3,2-trans-enoyl-CoA isomerase: ehhadh; enoyl-CoA hydratase / long-chain 3-hydroxyacyl-CoA dehydrogenase: hadhab, hadhaa.
11. (S)-3-Hydroxydodecanoyl-CoA <=> 3-Oxododecanoyl-CoA. (S)-3-Hydroxydodecanoyl-CoA + NAD+ <=> 3-Oxododecanoyl-CoA + NADH + H+ (R04741, EC 1.1.1.211, 1.1.1.35). Catalysed by 3-hydroxyacyl-CoA dehydrogenase: 111570983, hadh; enoyl-CoA hydratase / 3-hydroxyacyl-CoA dehydrogenase / 3,2-trans-enoyl-CoA isomerase: ehhadh; enoyl-CoA hydratase / long-chain 3-hydroxyacyl-CoA dehydrogenase: hadhab, hadhaa.
12. 3-Oxododecanoyl-CoA <=> Decanoyl-CoA + Acetyl-CoA. Decanoyl-CoA + Acetyl-CoA <=> CoA + 3-Oxododecanoyl-CoA (R04742, EC 2.3.1.16). Catalysed by acetyl-CoA acyltransferase 2: acaa2; acetyl-CoA acyltransferase: hadhb; acetyl-CoA acyltransferase 1: acaa1.
13. Decanoyl-CoA => trans-Dec-2-enoyl-CoA. Decanoyl-CoA + FAD <=> trans-Dec-2-enoyl-CoA + FADH2 (R04754, EC 1.3.3.6, 1.3.8.7, 1.3.8.8). Catalysed by acyl-CoA oxidase: acox3, acox1; acyl-CoA dehydrogenase: acadm; long-chain-acyl-CoA dehydrogenase: acadl.
14. trans-Dec-2-enoyl-CoA <=> (S)-Hydroxydecanoyl-CoA. (S)-Hydroxydecanoyl-CoA <=> trans-Dec-2-enoyl-CoA + H2O (R04744, EC 4.2.1.17). Catalysed by enoyl-CoA hydratase: echs1; enoyl-CoA hydratase / 3-hydroxyacyl-CoA dehydrogenase / 3,2-trans-enoyl-CoA isomerase: ehhadh; enoyl-CoA hydratase / long-chain 3-hydroxyacyl-CoA dehydrogenase: hadhab, hadhaa.
15. (S)-Hydroxydecanoyl-CoA <=> 3-Oxodecanoyl-CoA. (S)-Hydroxydecanoyl-CoA + NAD+ <=> 3-Oxodecanoyl-CoA + NADH + H+ (R04743, EC 1.1.1.211, 1.1.1.35). Catalysed by 3-hydroxyacyl-CoA dehydrogenase: 111570983, hadh; enoyl-CoA hydratase / 3-hydroxyacyl-CoA dehydrogenase / 3,2-trans-enoyl-CoA isomerase: ehhadh; enoyl-CoA hydratase / long-chain 3-hydroxyacyl-CoA dehydrogenase: hadhab, hadhaa.
16. 3-Oxodecanoyl-CoA <=> Octanoyl-CoA + Acetyl-CoA. Octanoyl-CoA + Acetyl-CoA <=> CoA + 3-Oxodecanoyl-CoA (R03778, EC 2.3.1.16). Catalysed by acetyl-CoA acyltransferase 2: acaa2; acetyl-CoA acyltransferase: hadhb; acetyl-CoA acyltransferase 1: acaa1.
17. Octanoyl-CoA => trans-Oct-2-enoyl-CoA. Octanoyl-CoA + FAD <=> trans-Oct-2-enoyl-CoA + FADH2 (R03777, EC 1.3.3.6, 1.3.8.7, 1.3.8.8). Catalysed by acyl-CoA oxidase: acox3, acox1; acyl-CoA dehydrogenase: acadm; long-chain-acyl-CoA dehydrogenase: acadl.
18. trans-Oct-2-enoyl-CoA <=> (S)-3-Hydroxyoctanoyl-CoA. (S)-3-Hydroxyoctanoyl-CoA <=> trans-Oct-2-enoyl-CoA + H2O (R04746, EC 4.2.1.17). Catalysed by enoyl-CoA hydratase: echs1; enoyl-CoA hydratase / 3-hydroxyacyl-CoA dehydrogenase / 3,2-trans-enoyl-CoA isomerase: ehhadh; enoyl-CoA hydratase / long-chain 3-hydroxyacyl-CoA dehydrogenase: hadhab, hadhaa.
19. (S)-3-Hydroxyoctanoyl-CoA <=> 3-Oxooctanoyl-CoA. (S)-3-Hydroxyoctanoyl-CoA + NAD+ <=> 3-Oxooctanoyl-CoA + NADH + H+ (R04745, EC 1.1.1.211, 1.1.1.35). Catalysed by 3-hydroxyacyl-CoA dehydrogenase: 111570983, hadh; enoyl-CoA hydratase / 3-hydroxyacyl-CoA dehydrogenase / 3,2-trans-enoyl-CoA isomerase: ehhadh; enoyl-CoA hydratase / long-chain 3-hydroxyacyl-CoA dehydrogenase: hadhab, hadhaa.
20. 3-Oxooctanoyl-CoA <=> Hexanoyl-CoA + Acetyl-CoA. Hexanoyl-CoA + Acetyl-CoA <=> CoA + 3-Oxooctanoyl-CoA (R04747, EC 2.3.1.16). Catalysed by acetyl-CoA acyltransferase 2: acaa2; acetyl-CoA acyltransferase: hadhb; acetyl-CoA acyltransferase 1: acaa1.
21. Hexanoyl-CoA => trans-Hex-2-enoyl-CoA. Hexanoyl-CoA + FAD <=> trans-Hex-2-enoyl-CoA + FADH2 (R04751, EC 1.3.3.6, 1.3.8.1, 1.3.8.5, 1.3.8.7, 1.3.8.8). Catalysed by acyl-CoA oxidase: acox3, acox1; butyryl-CoA dehydrogenase: acads (111566122); acyl-CoA dehydrogenase: acadm; long-chain-acyl-CoA dehydrogenase: acadl; short-chain 2-methylacyl-CoA dehydrogenase: acadsb (111582229).
22. trans-Hex-2-enoyl-CoA <=> (S)-Hydroxyhexanoyl-CoA. (S)-Hydroxyhexanoyl-CoA <=> trans-Hex-2-enoyl-CoA + H2O (R04749, EC 4.2.1.17). Catalysed by enoyl-CoA hydratase: echs1; enoyl-CoA hydratase / 3-hydroxyacyl-CoA dehydrogenase / 3,2-trans-enoyl-CoA isomerase: ehhadh; enoyl-CoA hydratase / long-chain 3-hydroxyacyl-CoA dehydrogenase: hadhab, hadhaa.
23. (S)-Hydroxyhexanoyl-CoA <=> 3-Oxohexanoyl-CoA. (S)-Hydroxyhexanoyl-CoA + NAD+ <=> 3-Oxohexanoyl-CoA + NADH + H+ (R04748, EC 1.1.1.211, 1.1.1.35). Catalysed by 3-hydroxyacyl-CoA dehydrogenase: 111570983, hadh; enoyl-CoA hydratase / 3-hydroxyacyl-CoA dehydrogenase / 3,2-trans-enoyl-CoA isomerase: ehhadh; enoyl-CoA hydratase / long-chain 3-hydroxyacyl-CoA dehydrogenase: hadhab, hadhaa.
